glucosinolate biosynthesis from tetrahomomethionine in Hyphomicrobium nitrativorans
Subsystem of Hyphomicrobium-nitrativorans (paromita98/RECONSTRUCTION-OF-GENOME-SCALE-METABOLIC-MODEL), a genome-scale metabolic model of Hyphomicrobium nitrativorans. It holds 7 reactions and 5 genes.

reaction | equation | compartment | EC | gene rule | PMID
rxn00566_c0: L-Cysteine hydrogen-sulfide-lyase (deaminating; pyruvate-forming) | H2O + L-Cysteine → Pyruvate + H+ + NH3 + H2S | cytosol | 4.4.1.13, 4.4.1.6, 4.4.1.8 | NC_022997_1_1710627_1709488 or NC_022997_1_2650737_2651879 or NC_022997_1_3012659_3011397 or NC_022997_1_465481_464360 | -
rxn01735_c0: L-Cystine L-Cysteine-lyase (deaminating) | H2O + L-Cystine ⇌ Pyruvate + NH3 + Thiocysteine | cytosol | 4.4.1.13, 4.4.1.6, 4.4.1.8 | NC_022997_1_1710627_1709488 or NC_022997_1_2650737_2651879 or NC_022997_1_3012659_3011397 or NC_022997_1_465481_464360 | -
rxn00950_c0: Cystathionine L-homocysteine-lyase (deaminating) | H2O + Cystathionine → Pyruvate + NH3 + Homocysteine | cytosol | 4.4.1.13, 4.4.1.6, 4.4.1.8 | NC_022997_1_2650689_2651870 | -
rxn03379_c0: Selenocystathionine L-homocysteine-lyase (deaminating) | H2O + Selenocystathionine → Pyruvate + NH3 + Selenohomocysteine | cytosol | 4.4.1.13, 4.4.1.6, 4.4.1.8 | NC_022997_1_2650689_2651870 | -
rxn06282_c0: S-Alkyl-L-cysteine alkylthiol-lyase (deaminating) | H+ + H2O + S-Alkyl-L-cysteine → Pyruvate + NH3 + Alkyl thiol | cytosol | 4.4.1.13, 4.4.1.6, 4.4.1.8 | NC_022997_1_2650689_2651870 | -
rxn06404_c0: RS-CH2-CH(NH3+)COO- thiol-lyase (deaminating) | H+ + H2O + S-Aryl-L-cysteine → Pyruvate + NH3 + RSH | cytosol | 4.4.1.13, 4.4.1.6, 4.4.1.8 | NC_022997_1_2650689_2651870 | -
rxn15166_c0: L-cystathionine L-homocysteine-lyase (deaminating; pyruvate-forming) | H2O + (2R)-2-azaniumyl-4-{[(2R)-2-azaniumyl-2-carboxylatoethyl]sulfanyl}butanoate → Pyruvate + NH3 + Homocysteine | cytosol | 4.4.1.13, 4.4.1.6, 4.4.1.8 | NC_022997_1_2650689_2651870 | -